One subsystem of v4.1.2 (Halion1/dFBA-Y.lipo), a genome-scale metabolic model of Yarrowia lipolytica: 68 reactions and 49 genes.

reaction | equation | compartment | EC | gene rule | PMID
3-methyl-2-oxobutanoate decarboxylase | 3-methyl-2-oxobutanoate + H+ -> CO2 + isobutyraldehyde | cytoplasm | 4.1.1.-, 4.1.1.1, 4.1.1.43, 4.1.1.74 | YALI0D06930g or YALI0D10131g | 12902239
aldehyde dehydrogenase (isobutyl alcohol, NAD) | H+ + isobutyraldehyde + NADH -> isobutanol + NAD | cytoplasm | 1.1.1.-, 1.1.1.1, 1.1.1.284 | YALI0A15147g or YALI0A16379g or YALI0D25630g or YALI0E07766g or YALI0E17787g or YALI0F09603g | 12702265
3-methyl-2-oxopentanoate decarboxylase | (S)-3-methyl-2-oxopentanoate + H+ -> 2-methylbutanal + CO2 | cytoplasm | 4.1.1.-, 4.1.1.1, 4.1.1.43, 4.1.1.74 | YALI0D06930g or YALI0D10131g | 12902239
aldehyde dehydrogenase (2-methylbutanol, NAD) | 2-methylbutanal + H+ + NADH -> 2-methylbutanol + NAD | cytoplasm | 1.1.1.-, 1.1.1.1, 1.1.1.284 | YALI0A15147g or YALI0A16379g or YALI0D25630g or YALI0E07766g or YALI0E17787g or YALI0F09603g | 12702265
aldehyde dehydrogenase (2-methylbutanol, NADP) | 2-methylbutanal + H+ + NADPH -> 2-methylbutanol + NADP(+) | cytoplasm | 1.1.1.-, 1.1.1.2 | YALI0A15906g or YALI0B07117g or YALI0B21780g or YALI0C09119g or YALI0C13508g or YALI0D04092g or YALI0E18348g or YALI0F06974g or YALI0F18590g | 12210903, 12423374
aldehyde dehydrogenase (acetaldehyde, NADP) | acetaldehyde + H2O + NADP(+) -> acetate + 2 H+ + NADPH | cytoplasm | 1.2.1.4 | YALI0C03025g or YALI0D07942g or YALI0E00264g or YALI0F04444g | 15256563
acetyl-CoA synthetase | acetate + ATP + CoA -> acetyl-CoA + AMP + diphosphate | cytoplasm | 6.2.1.1 | YALI0F05962g | 8910545
aldehyde dehydrogenase (indole-3-acetaldehyde, NADP) | H2O + indol-3-ylacetaldehyde + NADP(+) -> 2 H+ + indole-3-acetate + NADPH | cytoplasm | 1.2.1.4 | YALI0C03025g or YALI0D07942g or YALI0E00264g or YALI0F04444g | -
4-methyl-2-oxopentanoate decarboxylase | 4-methyl-2-oxopentanoate + H+ -> 3-methylbutanal + CO2 | cytoplasm | 4.1.1.- | YALI0D10131g | 12902239
aldehyde dehydrogenase (isoamyl alcohol, NAD) | 3-methylbutanal + H+ + NADH -> isoamylol + NAD | cytoplasm | 1.1.1.-, 1.1.1.1, 1.1.1.284 | YALI0A15147g or YALI0A16379g or YALI0D25630g or YALI0E07766g or YALI0E17787g or YALI0F09603g | 12702265
acetyl-CoA synthetase nuclear | ATP + CoA + acetate -> acetyl-CoA + AMP + diphosphate | nucleus | 6.2.1.1 | YALI0F05962g | 16857587
mitochondrial alcohol dehydrogenase | acetaldehyde + H+ + NADH -> ethanol + NAD | mitochondrion | 1.1.1.1 | YALI0A15147g or YALI0A16379g or YALI0D25630g or YALI0E07766g or YALI0E17787g | 12499363
aldehyde dehydrogenase (2-methylbutanol, NAD) | 2-methylbutanal + H+ + NADH -> 2-methylbutanol + NAD | mitochondrion | 1.1.1.1 | YALI0A15147g or YALI0A16379g or YALI0D25630g or YALI0E07766g or YALI0E17787g | 12499363
aldehyde dehydrogenase (2-phenylethanol, NAD) | H+ + NADH + phenylacetaldehyde -> 2-phenylethanol + NAD | cytoplasm | 1.1.1.-, 1.1.1.1, 1.1.1.284 | YALI0A15147g or YALI0A16379g or YALI0D25630g or YALI0E07766g or YALI0E17787g or YALI0F09603g | 12702265
aldehyde dehydrogenase (2-phenylethanol, NAD) | H+ + NADH + phenylacetaldehyde -> 2-phenylethanol + NAD | mitochondrion | 1.1.1.1 | YALI0A15147g or YALI0A16379g or YALI0D25630g or YALI0E07766g or YALI0E17787g | 12499363
aldehyde dehydrogenase (3-aminopropanal, NAD) | H2O + NAD + 3-aminopropanal -> beta-alanine + 2 H+ + NADH | cytoplasm | 1.2.1.3 | YALI0C03025g or YALI0D07942g or YALI0E00264g or YALI0F04444g | 12586697
aldehyde dehydrogenase (acetylaldehyde, NAD) | acetaldehyde + H2O + NAD -> acetate + 2 H+ + NADH | mitochondrion | 1.2.1.5 | YALI0C03025g or YALI0D07942g or YALI0E00264g or YALI0F04444g | 15256563
acetyl-CoA synthetase | acetate + ATP + CoA -> acetyl-CoA + AMP + diphosphate | mitochondrion | 6.2.1.1 | YALI0F05962g | -
aldehyde dehydrogenase (acetylaldehyde, NADP) | acetaldehyde + H2O + NADP(+) -> acetate + 2 H+ + NADPH | mitochondrion | 1.2.1.5 | YALI0C03025g or YALI0D07942g or YALI0E00264g or YALI0F04444g | 15256563
aldehyde dehydrogenase (indole-3-acetaldehyde, NAD) | H2O + indol-3-ylacetaldehyde + NAD -> 2 H+ + indole-3-acetate + NADH | mitochondrion | 1.2.1.5 | YALI0C03025g or YALI0D07942g or YALI0E00264g or YALI0F04444g | -
aldehyde dehydrogenase (indole-3-acetaldehyde, NADP) | H2O + indol-3-ylacetaldehyde + NADP(+) -> 2 H+ + indole-3-acetate + NADPH | mitochondrion | 1.2.1.5 | YALI0C03025g or YALI0D07942g or YALI0E00264g or YALI0F04444g | 9675847
aldehyde dehydrogenase (isoamyl alcohol, NAD) | 3-methylbutanal + H+ + NADH -> isoamylol + NAD | mitochondrion | 1.1.1.1 | YALI0A15147g or YALI0A16379g or YALI0D25630g or YALI0E07766g or YALI0E17787g | 12499363
aldehyde dehydrogenase (isobutyl alcohol, NAD) | H+ + isobutyraldehyde + NADH -> isobutanol + NAD | mitochondrion | 1.1.1.1 | YALI0A15147g or YALI0A16379g or YALI0D25630g or YALI0E07766g or YALI0E17787g | 12499363
aldehyde dehydrogenase (phenylacetaldehyde, NAD) | H2O + NAD + phenylacetaldehyde -> 2 H+ + NADH + phenylacetic acid | cytoplasm | 1.2.1.3 | YALI0C03025g or YALI0D07942g or YALI0E00264g or YALI0F04444g | 8801420
aldehyde dehydrogenase (tryptophol, NAD) | H+ + indol-3-ylacetaldehyde + NADH -> NAD + tryptophol | mitochondrion | 1.1.1.1 | YALI0A15147g or YALI0A16379g or YALI0D25630g or YALI0E07766g or YALI0E17787g | 12499363
Aminobutyraldehyde dehydrogenase | 4-aminobutanal + H2O + NAD -> gamma-aminobutyrate + 2 H+ + NADH | mitochondrion | 1.2.1.5 | YALI0C03025g or YALI0D07942g or YALI0E00264g or YALI0F04444g | -
D-fructose 1-phosphate D-glyceraldehyde-3-phosphate-lyase | D-fructose 1-phosphate <-> D-glyceraldehyde + dihydroxyacetone phosphate | cytoplasm | 4.1.2.13 | YALI0E26004g | -
fructose-bisphosphate aldolase | D-fructose 1,6-bisphosphate <-> dihydroxyacetone phosphate + glyceraldehyde 3-phosphate | cytoplasm | 4.1.2.13 | YALI0E26004g | 8435847
sedoheptulose 1,7-bisphosphate D-glyceraldehyde-3-phosphate-lyase | sedoheptulose 1,7-bisphosphate <-> D-erythrose 4-phosphate + dihydroxyacetone phosphate | cytoplasm | 4.1.2.13 | YALI0E26004g | -
triose-phosphate isomerase | dihydroxyacetone phosphate <-> glyceraldehyde 3-phosphate | cytoplasm | 5.3.1.1 | YALI0F05214g | 6759603
glyceraldehyde-3-phosphate dehydrogenase | glyceraldehyde 3-phosphate + NAD + phosphate <-> 1,3-bisphospho-D-glycerate + H+ + NADH | cytoplasm | 1.2.1.12 | YALI0C06369g | 3905788
diphosphoglyceromutase | 1,3-bisphospho-D-glycerate <-> 2,3-bisphospho-D-glyceric acid + H+ | cytoplasm | 5.4.2.11 | YALI0B02728g | 6313356
phosphoglycerate kinase | 1,3-bisphospho-D-glycerate + ADP <-> 3-phosphoglycerate + ATP | cytoplasm | 2.7.2.3 | YALI0D12400g | 6347186
phosphoglycerate mutase | 3-phosphoglycerate <-> 2-phospho-D-glyceric acid | cytoplasm | 5.4.2.11 | YALI0B02728g | 3033435
enolase | 2-phospho-D-glyceric acid <-> H2O + phosphoenolpyruvate | cytoplasm | 4.2.1.11 | YALI0F16819g | 7520111
pyruvate kinase | ADP + H+ + phosphoenolpyruvate -> ATP + pyruvate | cytoplasm | 2.7.1.40 | YALI0F09185g | 6185493
pyruvate decarboxylase | H+ + pyruvate -> acetaldehyde + CO2 | cytoplasm | 4.1.1.-, 4.1.1.1, 4.1.1.43, 4.1.1.74 | YALI0D06930g or YALI0D10131g | -
acetaldehyde condensation | 2 acetaldehyde -> (R)-acetoin | cytoplasm | 4.1.1.-, 4.1.1.1, 4.1.1.43, 4.1.1.74 | YALI0D06930g or YALI0D10131g | 12902239
pyruvate decarboxylase (acetoin-forming) | acetaldehyde + H+ + pyruvate -> (R)-acetoin + CO2 | cytoplasm | 4.1.1.-, 4.1.1.1, 4.1.1.43, 4.1.1.74 | YALI0D06930g or YALI0D10131g | 12902239
alcohol dehydrogenase, (acetaldehyde to ethanol) | acetaldehyde + H+ + NADH -> ethanol + NAD | cytoplasm | 1.1.1.1 | YALI0A15147g or YALI0A16379g or YALI0D25630g or YALI0E07766g or YALI0E17787g | 12499363
alcohol dehydrogenase (ethanol to acetaldehyde) | ethanol + NAD -> acetaldehyde + H+ + NADH | cytoplasm | 1.1.1.1 | YALI0A15147g or YALI0A16379g or YALI0D25630g or YALI0E07766g or YALI0E17787g | 12702265
acetaldehyde dehydrogenase | acetaldehyde + H2O + NAD -> acetate + H+ + NADH | cytoplasm | 1.2.1.3 | YALI0C03025g or YALI0D07942g or YALI0E00264g or YALI0F04444g | -
formaldehyde dehydrogenase | formaldehyde + glutathione + NAD -> H+ + NADH + S-formylglutathione | cytoplasm | 1.1.1.-, 1.1.1.1, 1.1.1.284 | YALI0F09603g | -
glycine cleavage system | L-glycine + NAD + THF -> 5,10-methylenetetrahydrofolate + ammonium + CO2 + NADH | mitochondrion | 1.4.4.2, 1.8.1.4, 2.1.2.10 | YALI0E00242g and YALI0F02849g and YALI0D20768g and YALI0A09856g | -
hexokinase (D-fructose:ATP) | ATP + D-fructose -> ADP + D-fructose 6-phosphate + H+ | cytoplasm | 2.7.1.1 | YALI0B22308g | -
glucose-6-phosphate isomerase | D-glucose 6-phosphate <-> D-fructose 6-phosphate | cytoplasm | 5.3.1.9 | YALI0F07711g | 8435847
phosphofructokinase | ATP + D-fructose 6-phosphate -> ADP + D-fructose 1,6-bisphosphate + H+ | cytoplasm | 2.7.1.11 | YALI0D16357g and YALI0D16357g | 3007939
fructose-bisphosphatase | D-fructose 1,6-bisphosphate + H2O -> D-fructose 6-phosphate + phosphate | cytoplasm | 3.1.3.11 | YALI0A15972g | -
hexokinase (D-glucose:ATP) | ATP + D-glucose -> ADP + D-glucose 6-phosphate + H+ | cytoplasm | 2.7.1.1, 2.7.1.2 | YALI0B22308g or YALI0E15488g | 6394965
phosphoglucomutase | D-glucose 6-phosphate <-> D-glucose 1-phosphate | cytoplasm | 5.4.2.2 | YALI0E02090g | 18042468, 8119301
hexokinase (D-mannose:ATP) | ATP + D-mannose -> ADP + D-mannose 6-phosphate + H+ | cytoplasm | 2.7.1.1 | YALI0B22308g | -
indole-3-pyruvate decarboxylase | H+ + indole-3-pyruvate -> CO2 + indol-3-ylacetaldehyde | cytoplasm | 4.1.1.-, 4.1.1.1, 4.1.1.43, 4.1.1.74 | YALI0D06930g or YALI0D10131g | 12902239
aldehyde dehydrogenase (tryptophol, NAD) | H+ + indol-3-ylacetaldehyde + NADH -> NAD + tryptophol | cytoplasm | 1.1.1.-, 1.1.1.1, 1.1.1.284 | YALI0A15147g or YALI0A16379g or YALI0D25630g or YALI0E07766g or YALI0E17787g or YALI0F09603g | 12702265
phosphoenolpyruvate carboxykinase | ATP + oxaloacetate -> ADP + CO2 + phosphoenolpyruvate | cytoplasm | 4.1.1.49 | YALI0C16995g | -
phosphopentomutase | alpha-D-ribose 1-phosphate <-> ribose-5-phosphate | cytoplasm | 5.4.2.2, 5.4.2.7 | YALI0E02090g or YALI0E02244g | -
pyruvate dehydrogenase | CoA + NAD + pyruvate -> acetyl-CoA + CO2 + NADH | mitochondrion | 1.2.4.1, 1.8.1.4, 2.3.1.12 | YALI0E27005g and YALI0F20702g and YALI0D20768g and YALI0B09845g and YALI0D23683g | 8433986
tetrahydrofolate aminomethyltransferase | 5,10-methenyl-THF + H2O -> 5-formyltetrahydrofolic acid + H+ | mitochondrion | 1.4.4.2, 1.8.1.4, 2.1.2.10 | YALI0E00242g and YALI0F02849g and YALI0D20768g and YALI0A09856g | -
UDPglucose 4-epimerase | UDP-D-glucose <-> UDP-D-galactose | cytoplasm | 5.1.3.2, 5.1.3.3 | YALI0E26829g | -
glycine-cleavage complex (lipoamide) | H+ + L-glycine + lipoamide -> CO2 + S(8)-aminomethyldihydrolipoamide | mitochondrion | 1.4.4.2, 1.8.1.4, 2.1.2.10 | YALI0E00242g and YALI0F02849g and YALI0D20768g and YALI0A09856g | -
glycine-cleavage system (lipoamide) | S(8)-aminomethyldihydrolipoamide + THF -> 5,10-methylenetetrahydrofolate + ammonium + dihydrolipoamide | mitochondrion | 1.4.4.2, 1.8.1.4, 2.1.2.10 | YALI0E00242g and YALI0F02849g and YALI0D20768g and YALI0A09856g | -
glycine-cleavage complex (lipoamide) | dihydrolipoamide + NAD -> H+ + lipoamide + NADH | mitochondrion | 1.2.4.2, 1.4.4.2, 1.8.1.4, 2.1.2.10, 2.3.1.61 | YALI0E00242g and YALI0F02849g and YALI0D20768g and YALI0A09856g | -
oxoglutarate dehydrogenase (lipoamide) | 2-oxoglutarate + H+ + lipoamide -> CO2 + S(8)-succinyldihydrolipoamide | mitochondrion | 1.2.4.2, 1.8.1.4, 2.3.1.61 | YALI0E16929g and YALI0D20768g and YALI0E33517g | 10224250
oxoglutarate dehydrogenase (dihydrolipoamide S-succinyltransferase) | CoA + S(8)-succinyldihydrolipoamide -> dihydrolipoamide + succinyl-CoA | mitochondrion | 1.2.4.2, 1.8.1.4, 2.3.1.61 | YALI0E16929g and YALI0D20768g and YALI0E33517g | 2178788
glycine-cleavage complex (lipoylprotein) | H+ + L-glycine + lipoylprotein -> CO2 + S(8)-aminomethyldihydrolipoylprotein | mitochondrion | 1.4.4.2, 1.8.1.4, 2.1.2.10 | YALI0E00242g and YALI0F02849g and YALI0D20768g and YALI0A09856g | -
glycine-cleavage complex (lipoylprotein) | S(8)-aminomethyldihydrolipoylprotein + THF -> 5,10-methylenetetrahydrofolate + ammonium + dihydrolipoylprotein | mitochondrion | 1.4.4.2, 1.8.1.4, 2.1.2.10 | YALI0E00242g and YALI0F02849g and YALI0D20768g and YALI0A09856g | -
glycine-cleavage complex (lipoylprotein) | dihydrolipoylprotein + NAD -> H+ + lipoylprotein + NADH | mitochondrion | 1.4.4.2, 1.8.1.4, 2.1.2.10 | YALI0E00242g and YALI0F02849g and YALI0D20768g and YALI0A09856g | -
phosphofructokinase (s7p) | ATP + sedoheptulose 7-phosphate -> ADP + H+ + sedoheptulose 1,7-bisphosphate | cytoplasm | 2.7.1.11 | YALI0D16357g and YALI0D16357g | -
sedoheptulose bisphosphatase | sedoheptulose 1,7-bisphosphate -> phosphate + sedoheptulose 7-phosphate | cytoplasm | 3.1.3.37 | YALI0D09229g | 21663798, 22672422

Genes: YALI0D06930g, YALI0D10131g, YALI0F05962g, YALI0A15147g, YALI0A16379g, YALI0D25630g, YALI0E07766g, YALI0E17787g, YALI0F09603g, YALI0A15906g, YALI0B07117g, YALI0B21780g, YALI0C09119g, YALI0C13508g, YALI0D04092g, YALI0E18348g, YALI0F06974g, YALI0F18590g, YALI0C03025g, YALI0D07942g, YALI0E00264g, YALI0F04444g, YALI0E26004g, YALI0B02728g, YALI0F16819g, YALI0A15972g, YALI0F07711g, YALI0C06369g, YALI0E00242g, YALI0F02849g, YALI0D20768g, YALI0A09856g, YALI0B22308g, YALI0E15488g, YALI0E16929g, YALI0E33517g, YALI0C16995g, YALI0D16357g, YALI0E02090g, YALI0D12400g, YALI0E02244g, YALI0E27005g, YALI0F20702g, YALI0B09845g, YALI0D23683g, YALI0F09185g, YALI0F05214g, YALI0E26829g, YALI0D09229g

Subsystem: Gluconeogenesis